Purine synthesis in Leuconostoc argentinum KCTC 3773
Subsystem of AGORA 1.03 Leuconostoc argentinum KCTC 3773, a genome-scale metabolic model of Leuconostoc argentinum KCTC 3773. It holds 11 reactions and 12 genes.

1. adenylsuccinate lyase (ADSL1r), EC 4.3.2.2
   N6-(1,2-Dicarboxyethyl)-AMP <-> AMP + Fumarate  (cytosol)
   Genes: 886872.3.peg.416

2. adenylosuccinate lyase (ADSL2r), EC 4.3.2.2
   (S)-2-[5-Amino-1-(5-phospho-D-ribosyl)imidazole-4-carboxamido]succinate <-> 5-Amino-1-(5-Phospho-D-ribosyl)imidazole-4-carboxamide + Fumarate  (cytosol)
   Genes: 886872.3.peg.416

3. Phosphoribosylaminoimidazolecarboxamide Formyltransferase (AICART), EC 2.1.2.3
   10-Formyltetrahydrofolate + 5-Amino-1-(5-Phospho-D-ribosyl)imidazole-4-carboxamide <-> 5-Formamido-1-(5-phospho-D-ribosyl)imidazole-4-carboxamide + 5,6,7,8-Tetrahydrofolate  (cytosol)
   Genes: 886872.3.peg.423

4. IMP Cyclohydrolase (IMPC), EC 2.1.2.3, 3.5.4.10
   Water + IMP <-> 5-Formamido-1-(5-phospho-D-ribosyl)imidazole-4-carboxamide  (cytosol)
   Genes: 886872.3.peg.423

5. Glutamine Phosphoribosyldiphosphate Amidotransferase (GLUPRT), EC 2.4.2.14
   L-glutamine + Water + 5-Phospho-alpha-D-ribose 1-diphosphate -> L-glutamate(1-) + Diphosphate + 5-Phospho-beta-D-ribosylamine  (cytosol)
   Genes: 886872.3.peg.426

6. phosphoribosylglycinamide synthetase (PRAGS)
   ATP + Glycine + 5-Phospho-beta-D-ribosylamine -> ADP + N1-(5-Phospho-D-ribosyl)glycinamide + proton + hydrogenphosphate  (cytosol)
   Genes: 886872.3.peg.420

7. phosphoribosylglycinamide formyltransferase, irreversible (GARFTi)
   10-Formyltetrahydrofolate + N1-(5-Phospho-D-ribosyl)glycinamide -> N2-Formyl-N1-(5-phospho-D-ribosyl)glycinamide + proton + 5,6,7,8-Tetrahydrofolate  (cytosol)
   Genes: 886872.3.peg.424

8. Phosphoribosylformylglycinamidine Synthase (PRFGS), EC 6.3.5.3
   ATP + N2-Formyl-N1-(5-phospho-D-ribosyl)glycinamide + L-glutamine + Water -> ADP + 2-(Formamido)-N1-(5-phospho-D-ribosyl)acetamidine + L-glutamate(1-) + proton + hydrogenphosphate  (cytosol)
   Genes: 886872.3.peg.427 or 886872.3.peg.428 or 886872.3.peg.429

9. phosphoribosylaminoimidazole synthase (PRAIS), EC 6.3.3.1
   ATP + 2-(Formamido)-N1-(5-phospho-D-ribosyl)acetamidine -> ADP + 5-amino-1-(5-phospho-D-ribosyl)imidazole + 2 proton + hydrogenphosphate  (cytosol)
   Genes: 886872.3.peg.425

10. Phosphoribosylaminoimidazole carboxylase (AIRC4)
   5-amino-1-(5-phospho-D-ribosyl)imidazole + ATP + Bicarbonate -> 5-amino-1-(5-phospho-D-ribosyl)imidazole-4-carboxylate + ADP + proton + hydrogenphosphate  (cytosol)
   Genes: 886872.3.peg.431 or 886872.3.peg.432

11. phosphoribosylaminoimidazolesuccinocarboxamide synthase (PRASCSi), EC 6.3.2.6
   5-amino-1-(5-phospho-D-ribosyl)imidazole-4-carboxylate + L-aspartate(1-) + ATP -> (S)-2-[5-Amino-1-(5-phospho-D-ribosyl)imidazole-4-carboxamido]succinate + ADP + proton + hydrogenphosphate  (cytosol)
   Genes: 886872.3.peg.430